Model Exported from COBRA Toolbox (hongzhonglu/yeast_GEM_multi_omics_analysis): Glutathione metabolism
Organism: Saccharomyces cerevisiae S288C
15 reactions and 21 genes.

- 2 glutathione + hydrogen peroxide → glutathione disulfide + 2 H2O in the cytoplasm. glutathione peroxidase, mitochondria, encoded by GRX5 [YPL059W]. rxnDirection curated (PR #227)
- H+ + hydrogen peroxide + TRX1 → 2 H2O + TRX1 disulphide in the cytoplasm. hydrogen peroxide reductase (thioredoxin), encoded by (TRX2 [YGR209C] and AHP1 [YLR109W]) or (TRX1 [YLR043C] and AHP1 [YLR109W]). MetaNetX ID curated (PR #220) | model.S(608,437) curated (PR #222)
- H+ + hydrogen peroxide + TRX1 → 2 H2O + TRX1 disulphide in the cytoplasm. thioredoxin, encoded by (TRX2 [YGR209C] and DOT5 [YIL010W]) or (DOT5 [YIL010W] and TRX1 [YLR043C]). MetaNetX ID curated (PR #220) | model.S(607,795) curated (PR #222)
- NADPH + TRX1 disulphide → NADP(+) + TRX1 in the cytoplasm. thioredoxin reductase (NADPH), encoded by (TRR1 [YDR353W] and TRX2 [YGR209C]) or (TRR1 [YDR353W] and TRX1 [YLR043C]) or TRR1 [YDR353W]. alternative MetaNetX ID MNXR137353 (PR #220) | model.S(601,796) curated (PR #222)
- RX + glutathione ⇌ HX + R-S-glutathione in the cytoplasm. Glutathione S-transferase 1 (EC 2.5.1.18) (GST-I), encoded by GTT1 [YIR038C]. added after new annotation (PR #142) | MetaNetX ID curated (PR #220)
- RX + glutathione ⇌ HX + R-S-glutathione in the cytoplasm. Glutathione S-transferase omega-like 2 (EC 2.5.1.18) (Extracellular mutant protein 4) (Glutathione-dependent dehydroascorbate reductase) (EC 1.8.5.1), encoded by GTO1 [YGR154C]. added after new annotation (PR #142) | MetaNetX ID curated (PR #220)
- 2 glutathione + dehydroascorbate ⇌ glutathione disulfide + ascorbate in the cytoplasm. Glutathione S-transferase omega-like 2 (EC 2.5.1.18) (Extracellular mutant protein 4) (Glutathione-dependent dehydroascorbate reductase) (EC 1.8.5.1), encoded by GTO1 [YGR154C]. added after new annotation (PR #142) | MetaNetX ID curated (PR #220)
- H2O + R-S-Cysteinylglycine ⇌ L-glycine + S-Substituted L-cysteine in the cytoplasm. Cys-Gly metallodipeptidase DUG1 (EC 3.4.13.-) (Deficient in utilization of glutathione protein 1) (GSH degradosomal complex subunit DUG1), encoded by DUG1 [YFR044C]. added after new annotation (PR #142)
- ATP + L-gamma-glutamyl-L-cysteine + L-glycine → ADP + glutathione + H+ + phosphate in the cytoplasm. glutathione synthetase, encoded by GSH2 [YOL049W].
- 2 glutathione + hydrogen peroxide → glutathione disulfide + 2 H2O in the cytoplasm. glutathione peridoxase, encoded by URE2 [YNL229C] or GPX2 [YBR244W] or GRX1 [YCL035C] or GRX2 [YDR513W] or HYR1 [YIR037W] or GPX1 [YKL026C]. rxnDirection curated (PR #227)
- glutathione + RX ⇌ HX + R-S-glutathione in the cytoplasm. Glutathione S-transferase 1 (EC 2.5.1.18) (GST-I), encoded by GTO3 [YMR251W] or ECM4 [YKR076W]. added after new annotation (PR #142) | MetaNetX ID curated (PR #220)
- H2O + L-cysteinylglycine ⇌ L-cysteine + L-glycine in the cytoplasm. L-cysteinylglycine dipeptidase, encoded by DUG1 [YFR044C]. added after new annotation (PR #142)
- H2O + N-(4-oxoglutarate)-L-cysteinylglycine ⇌ 2-oxoglutarate + L-cysteinylglycine in the cytoplasm. Deaminated glutathione amidase (dGSH amidase) (EC 3.5.1.-) (Nitrilase homolog 1), encoded by NIT2 [YJL126W]. added after new annotation (PR #142)
- H2O + N-(4-oxoglutarate)-L-cysteinylglycine ⇌ 2-oxoglutarate + L-cysteinylglycine in the cytoplasm. Deaminated glutathione amidase (dGSH amidase) (EC 3.5.1.-) (Nitrilase homolog 1), encoded by NIT2 [YJL126W]. added after new annotation (PR #142)
- S-adenosylmethioninamine + cadaverine → 5'-S-methyl-5'-thioadenosine + H+ + aminopropylcadaverine in the cytoplasm. S-adenosylmethioninamine:cadaverine 3-aminopropyltransferase, encoded by SPE3 [YPR069C] or SPE4 [YLR146C]. New rxns from databases curation (PR #304)

Genes: URE2, GPX2, GRX1, GRX2, HYR1, GPX1, GRX5, GSH2, TRX2, AHP1, TRX1, DOT5, TRR1, GTT1, GTO3, ECM4, GTO1, DUG1, NIT2, SPE3, SPE4